L-isoleucine biosynthesis I (from threonine) in an organism or community that the file does not name
Subsystem of MJR8396C (wtscott31/megasphaera-mjr8396c-gem), a genome-scale metabolic model of an organism or community that the file does not name. It holds 24 reactions and 8 genes.

reaction | equation | compartment | EC | gene rule | PMID
L-serine ammonia-lyase | L-Serine → Pyruvate + NH3 | cytosol | 4.3.1.19 | KQ958210_1_4 | -
pyruvate:pyruvate acetaldehydetransferase (decarboxylating) | H+ + 2 Pyruvate → CO2 + ALCTT | cytosol | 2.2.1.6 | KQ958143_1_24 or KQ958207_1_21 | -
2-Acetolactate pyruvate-lyase (carboxylating) | ALCTT + TPP ⇌ Pyruvate + 2-Hydroxyethyl-ThPP | cytosol | 2.2.1.6 | KQ958143_1_24 or KQ958207_1_21 | -
pyruvate:thiamin diphosphate acetaldehydetransferase (decarboxylating) | H+ + Pyruvate + TPP → CO2 + 2-Hydroxyethyl-ThPP | cytosol | 2.2.1.6 | KQ958143_1_24 or KQ958207_1_21 | -
(S)-2-Aceto-2-hydroxybutanoate pyruvate-lyase (carboxylating) | 2-Hydroxyethyl-ThPP + 2-Oxobutyrate ⇌ TPP + 2-Aceto-2-hydroxybutanoate | cytosol | 2.2.1.6 | KQ958143_1_24 or KQ958207_1_21 | -
(S)-2-Acetolactate pyruvate-lyase (carboxylating) | TPP + (2S)-2-hydroxy-2-methyl-3-oxobutanoate ⇌ Pyruvate + 2-Hydroxyethyl-ThPP | cytosol | 2.2.1.6 | KQ958143_1_24 or KQ958207_1_21 | -
pyruvate:2-oxobutanoate acetaldehydetransferase (decarboxylating) | H+ + Pyruvate + 2-Oxobutyrate → CO2 + 2-Aceto-2-hydroxybutanoate | cytosol | 2.2.1.6 | KQ958143_1_24 or KQ958207_1_21 | -
(S)-2-Aceto-2-hydroxybutanoate:NADP+ oxidoreductase (isomerizing) | 2-Aceto-2-hydroxybutanoate ⇌ (R)-3-Hydroxy-3-methyl-2-oxopentanoate | cytosol | 1.1.1.86 | KQ958143_1_25 | -
(R)-2,3-Dihydroxy-3-methylpentanoate:NADP+ oxidoreductase (isomerizing) | NADP + 2,3-Dihydroxy-3-methylvalerate ⇌ H+ + NADPH + (R)-3-Hydroxy-3-methyl-2-oxopentanoate | cytosol | 1.1.1.86 | KQ958143_1_25 | -
ketol-acid reductoisomerase (2-Acetolactate) | H+ + NADPH + 2-Aceto-2-hydroxybutanoate ⇌ NADP + 2,3-Dihydroxy-3-methylvalerate | cytosol | 1.1.1.86 | KQ958143_1_25 | -
(R)-2,3-Dihydroxy-3-methylpentanoate hydro-lyase | 2,3-Dihydroxy-3-methylvalerate → H2O + 3MOP | cytosol | 4.2.1.9 | KQ958143_1_22 or KQ958147_1_24 or KQ958147_1_26 | -
L-Isoleucine:2-oxoglutarate aminotransferase | 2-Oxoglutarate + L-Isoleucine ⇌ L-Glutamate + 3MOP | cytosol | 2.6.1.6, 2.6.1.42 | - | -
L-Leucine:2-oxoglutarate aminotransferase | 2-Oxoglutarate + L-Leucine ⇌ L-Glutamate + 4MOP | cytosol | 2.6.1.6, 2.6.1.42 | - | -
L-Valine:2-oxoglutarate aminotransferase | 2-Oxoglutarate + L-Valine ⇌ L-Glutamate + 3-Methyl-2-oxobutanoate | cytosol | 2.6.1.6, 2.6.1.42 | - | -
dihydroxy-acid dehydratase (2,3-dihydroxy-3-methylpentanoate) | 2,3-Dihydroxy-3-methylvalerate → H2O + (R)-2-Oxo-3-methylpentanoate | cytosol | 4.2.1.9 | KQ958143_1_22 or KQ958147_1_24 or KQ958147_1_26 | -
pyruvate:pyruvate acetaldehydetransferase (decarboxylating) | H+ + 2 Pyruvate → CO2 + (2S)-2-hydroxy-2-methyl-3-oxobutanoate | cytosol | 2.2.1.6 | KQ958143_1_24 or KQ958207_1_21 | -
(R)-2,3-Dihydroxy-3-methylbutanoate:NADP+ oxidoreductase (isomerizing) | NADP + (2R)-2,3-dihydroxy-3-methylbutanoate ⇌ H+ + NADPH + (2S)-2-hydroxy-2-methyl-3-oxobutanoate | cytosol | 1.1.1.86 | KQ958143_1_25 | -
(S)-2-Acetolactate methylmutase | (2S)-2-hydroxy-2-methyl-3-oxobutanoate ⇌ 2-Oxo-3-hydroxyisovalerate | cytosol | 1.1.1.86 | KQ958143_1_25 | -
(R)-2,3-Dihydroxy-3-methylbutanoate:NADP+ oxidoreductase (isomerizing) | NADP + 2,3-Dihydroxy-isovalerate ⇌ H+ + NADPH + 2-Oxo-3-hydroxyisovalerate | cytosol | 1.1.1.86 | KQ958143_1_25 | -
2,3-Dihydroxy-3-methylbutanoate:NADP+ oxidoreductase (isomerizing) | H+ + ALCTT + NADPH → NADP + 2,3-Dihydroxy-isovalerate | cytosol | 1.1.1.86 | KQ958143_1_25 | -
2,3-Dihydroxy-3-methylbutanoate hydro-lyase | 2,3-Dihydroxy-isovalerate → H2O + 3-Methyl-2-oxobutanoate | cytosol | 4.2.1.9 | KQ958143_1_22 or KQ958147_1_24 or KQ958147_1_26 | -
L-threonine ammonia-lyase (2-oxobutanoate-forming) | L-Threonine → NH3 + 2-Oxobutyrate | cytosol | 4.3.1.19 | KQ958145_1_46 | -
(R)-2,3-Dihydroxy-3-methylbutanoate hydro-lyase | (2R)-2,3-dihydroxy-3-methylbutanoate → H2O + 3-Methyl-2-oxobutanoate | cytosol | 4.2.1.9 | KQ958143_1_22 or KQ958147_1_24 or KQ958147_1_26 | -
2-iminopropanoate deaminase | H2O + 2-iminiopropanoate → Pyruvate + NH3 | cytosol | 3.5.99.10 | - | -